A KEGG organism pathway
Organism: Leuconostoc mesenteroides subsp. mesenteroides J18 (Prokaryotes > Bacteria > Bacilli > Leuconostoc)
The steps and any description are KEGG's general ones. This genome's genes are matched to them by orthology.

Reaction sequence 1:
1) Acetyl-[acyl-carrier protein] + Malonyl-[acyl-carrier protein] => Acetoacetyl-[acp]. Acetyl-[acyl-carrier protein] + Malonyl-[acyl-carrier protein] <=> Acetoacetyl-[acp] + CO2 + Acyl-carrier protein (R04355, EC 2.3.1.179). Catalysed by 3-oxoacyl-[acyl-carrier-protein] synthase II: MI1_01320.
2) Acetoacetyl-[acp] <=> (3R)-3-Hydroxybutanoyl-[acyl-carrier protein]. (3R)-3-Hydroxybutanoyl-[acyl-carrier protein] + NADP+ <=> Acetoacetyl-[acp] + NADPH + H+ (R04533, EC 1.1.1.100). Catalysed by 3-oxoacyl-[acyl-carrier protein] reductase: MI1_01315, MI1_04405, MI1_05515.
3) (3R)-3-Hydroxybutanoyl-[acyl-carrier protein] <=> But-2-enoyl-[acyl-carrier protein]. (3R)-3-Hydroxybutanoyl-[acyl-carrier protein] <=> But-2-enoyl-[acyl-carrier protein] + H2O (R04428, EC 4.2.1.59). Catalysed by 3-hydroxyacyl-[acyl-carrier-protein] dehydratase: MI1_01285, MI1_01330.
4) But-2-enoyl-[acyl-carrier protein] <=> Butyryl-[acp]. Butyryl-[acp] + NAD+ <=> But-2-enoyl-[acyl-carrier protein] + NADH + H+ (R04429, EC 1.3.1.9). Catalysed by enoyl-[acyl-carrier protein] reductase II: MI1_01305.
5) Butyryl-[acp] + Malonyl-[acyl-carrier protein] => 3-Oxohexanoyl-[acp]. Butyryl-[acp] + Malonyl-[acyl-carrier protein] <=> 3-Oxohexanoyl-[acp] + CO2 + Acyl-carrier protein (R04952, EC 2.3.1.179). Catalysed by 3-oxoacyl-[acyl-carrier-protein] synthase II: MI1_01320.
6) 3-Oxohexanoyl-[acp] <=> (3R)-3-Hydroxyhexanoyl-[acyl-carrier protein]. (3R)-3-Hydroxyhexanoyl-[acyl-carrier protein] + NADP+ <=> 3-Oxohexanoyl-[acp] + NADPH + H+ (R04953, EC 1.1.1.100). Catalysed by 3-oxoacyl-[acyl-carrier protein] reductase: MI1_01315, MI1_04405, MI1_05515.
7) (3R)-3-Hydroxyhexanoyl-[acyl-carrier protein] <=> trans-Hex-2-enoyl-[acp]. (3R)-3-Hydroxyhexanoyl-[acyl-carrier protein] <=> trans-Hex-2-enoyl-[acp] + H2O (R04954, EC 4.2.1.59). Catalysed by 3-hydroxyacyl-[acyl-carrier-protein] dehydratase: MI1_01285, MI1_01330.
8) trans-Hex-2-enoyl-[acp] <=> Hexanoyl-[acp]. Hexanoyl-[acp] + NAD+ <=> trans-Hex-2-enoyl-[acp] + NADH + H+ (R04955, EC 1.3.1.9). Catalysed by enoyl-[acyl-carrier protein] reductase II: MI1_01305.
9) Hexanoyl-[acp] + Malonyl-[acyl-carrier protein] => 3-Oxooctanoyl-[acp]. Hexanoyl-[acp] + Malonyl-[acyl-carrier protein] <=> 3-Oxooctanoyl-[acp] + CO2 + Acyl-carrier protein (R04957, EC 2.3.1.179). Catalysed by 3-oxoacyl-[acyl-carrier-protein] synthase II: MI1_01320.
10) 3-Oxooctanoyl-[acp] <=> (3R)-3-Hydroxyoctanoyl-[acyl-carrier protein]. (3R)-3-Hydroxyoctanoyl-[acyl-carrier protein] + NADP+ <=> 3-Oxooctanoyl-[acp] + NADPH + H+ (R04536, EC 1.1.1.100). Catalysed by 3-oxoacyl-[acyl-carrier protein] reductase: MI1_01315, MI1_04405, MI1_05515.
11) (3R)-3-Hydroxyoctanoyl-[acyl-carrier protein] <=> trans-Oct-2-enoyl-[acp]. (3R)-3-Hydroxyoctanoyl-[acyl-carrier protein] <=> trans-Oct-2-enoyl-[acp] + H2O (R04537, EC 4.2.1.59). Catalysed by 3-hydroxyacyl-[acyl-carrier-protein] dehydratase: MI1_01285, MI1_01330.
12) trans-Oct-2-enoyl-[acp] <=> Octanoyl-[acp]. Octanoyl-[acp] + NAD+ <=> trans-Oct-2-enoyl-[acp] + NADH + H+ (R04958, EC 1.3.1.9). Catalysed by enoyl-[acyl-carrier protein] reductase II: MI1_01305.
13) Octanoyl-[acp] + Malonyl-[acyl-carrier protein] => 3-Oxodecanoyl-[acp]. Octanoyl-[acp] + Malonyl-[acyl-carrier protein] <=> 3-Oxodecanoyl-[acp] + CO2 + Acyl-carrier protein (R04960, EC 2.3.1.179). Catalysed by 3-oxoacyl-[acyl-carrier-protein] synthase II: MI1_01320.
14) 3-Oxodecanoyl-[acp] <=> (3R)-3-Hydroxydecanoyl-[acyl-carrier protein]. (3R)-3-Hydroxydecanoyl-[acyl-carrier protein] + NADP+ <=> 3-Oxodecanoyl-[acp] + NADPH (R04534, EC 1.1.1.100). Catalysed by 3-oxoacyl-[acyl-carrier protein] reductase: MI1_01315, MI1_04405, MI1_05515.
15) (3R)-3-Hydroxydecanoyl-[acyl-carrier protein] <=> trans-Dec-2-enoyl-[acp]. (3R)-3-Hydroxydecanoyl-[acyl-carrier protein] <=> trans-Dec-2-enoyl-[acp] + H2O (R04535, EC 4.2.1.59). Catalysed by 3-hydroxyacyl-[acyl-carrier-protein] dehydratase: MI1_01285, MI1_01330.
16) trans-Dec-2-enoyl-[acp] <=> Decanoyl-[acp]. Decanoyl-[acp] + NAD+ <=> trans-Dec-2-enoyl-[acp] + NADH + H+ (R04961, EC 1.3.1.9). Catalysed by enoyl-[acyl-carrier protein] reductase II: MI1_01305.
17) Decanoyl-[acp] + Malonyl-[acyl-carrier protein] => 3-Oxododecanoyl-[acp]. Decanoyl-[acp] + Malonyl-[acyl-carrier protein] <=> 3-Oxododecanoyl-[acp] + CO2 + Acyl-carrier protein (R04963, EC 2.3.1.179). Catalysed by 3-oxoacyl-[acyl-carrier-protein] synthase II: MI1_01320.
18) 3-Oxododecanoyl-[acp] <=> (3R)-3-Hydroxydodecanoyl-[acyl-carrier protein]. (3R)-3-Hydroxydodecanoyl-[acyl-carrier protein] + NADP+ <=> 3-Oxododecanoyl-[acp] + NADPH + H+ (R04964, EC 1.1.1.100). Catalysed by 3-oxoacyl-[acyl-carrier protein] reductase: MI1_01315, MI1_04405, MI1_05515.
19) (3R)-3-Hydroxydodecanoyl-[acyl-carrier protein] <=> trans-Dodec-2-enoyl-[acp]. (3R)-3-Hydroxydodecanoyl-[acyl-carrier protein] <=> trans-Dodec-2-enoyl-[acp] + H2O (R04965, EC 4.2.1.59). Catalysed by 3-hydroxyacyl-[acyl-carrier-protein] dehydratase: MI1_01285, MI1_01330.
20) trans-Dodec-2-enoyl-[acp] <=> Dodecanoyl-[acyl-carrier protein]. Dodecanoyl-[acyl-carrier protein] + NAD+ <=> trans-Dodec-2-enoyl-[acp] + NADH + H+ (R04724, EC 1.3.1.9). Catalysed by enoyl-[acyl-carrier protein] reductase II: MI1_01305.
21) Dodecanoyl-[acyl-carrier protein] + Malonyl-[acyl-carrier protein] => 3-Oxotetradecanoyl-[acp]. Dodecanoyl-[acyl-carrier protein] + Malonyl-[acyl-carrier protein] <=> 3-Oxotetradecanoyl-[acp] + CO2 + Acyl-carrier protein (R04726, EC 2.3.1.179). Catalysed by 3-oxoacyl-[acyl-carrier-protein] synthase II: MI1_01320.
22) 3-Oxotetradecanoyl-[acp] <=> (3R)-3-Hydroxytetradecanoyl-[acyl-carrier protein]. (3R)-3-Hydroxytetradecanoyl-[acyl-carrier protein] + NADP+ <=> 3-Oxotetradecanoyl-[acp] + NADPH + H+ (R04566, EC 1.1.1.100). Catalysed by 3-oxoacyl-[acyl-carrier protein] reductase: MI1_01315, MI1_04405, MI1_05515.
23) (3R)-3-Hydroxytetradecanoyl-[acyl-carrier protein] <=> trans-Tetradec-2-enoyl-[acp]. (3R)-3-Hydroxytetradecanoyl-[acyl-carrier protein] <=> trans-Tetradec-2-enoyl-[acp] + H2O (R04568, EC 4.2.1.59). Catalysed by 3-hydroxyacyl-[acyl-carrier-protein] dehydratase: MI1_01285, MI1_01330.
24) trans-Tetradec-2-enoyl-[acp] <=> Tetradecanoyl-[acp]. Tetradecanoyl-[acp] + NAD+ <=> trans-Tetradec-2-enoyl-[acp] + NADH + H+ (R04966, EC 1.3.1.9). Catalysed by enoyl-[acyl-carrier protein] reductase II: MI1_01305.
25) Tetradecanoyl-[acp] + Malonyl-[acyl-carrier protein] => 3-Oxohexadecanoyl-[acp]. Tetradecanoyl-[acp] + Malonyl-[acyl-carrier protein] <=> 3-Oxohexadecanoyl-[acp] + CO2 + Acyl-carrier protein (R04968, EC 2.3.1.179). Catalysed by 3-oxoacyl-[acyl-carrier-protein] synthase II: MI1_01320.
26) 3-Oxohexadecanoyl-[acp] <=> (3R)-3-Hydroxypalmitoyl-[acyl-carrier protein]. (3R)-3-Hydroxypalmitoyl-[acyl-carrier protein] + NADP+ <=> 3-Oxohexadecanoyl-[acp] + NADPH + H+ (R04543, EC 1.1.1.100). Catalysed by 3-oxoacyl-[acyl-carrier protein] reductase: MI1_01315, MI1_04405, MI1_05515.
27) (3R)-3-Hydroxypalmitoyl-[acyl-carrier protein] <=> trans-Hexadec-2-enoyl-[acp]. (3R)-3-Hydroxypalmitoyl-[acyl-carrier protein] <=> trans-Hexadec-2-enoyl-[acp] + H2O (R04544, EC 4.2.1.59). Catalysed by 3-hydroxyacyl-[acyl-carrier-protein] dehydratase: MI1_01285, MI1_01330.
28) trans-Hexadec-2-enoyl-[acp] <=> Hexadecanoyl-[acp]. Hexadecanoyl-[acp] + NAD+ <=> trans-Hexadec-2-enoyl-[acp] + NADH + H+ (R04969, EC 1.3.1.9). Catalysed by enoyl-[acyl-carrier protein] reductase II: MI1_01305.

Reaction sequence 2 (genes listed for only part of it):
1) Acetyl-CoA <=> Malonyl-CoA. ATP + Acetyl-CoA + HCO3- <=> ADP + Orthophosphate + Malonyl-CoA (R00742, EC 6.4.1.2). Catalysed by acetyl-CoA carboxylase, biotin carboxylase subunit: MI1_01335; acetyl-CoA carboxylase carboxyl transferase subunit alpha: MI1_01345; acetyl-CoA carboxylase carboxyl transferase subunit beta: MI1_01340; acetyl-CoA carboxylase biotin carboxyl carrier protein: MI1_01325.
2) Malonyl-CoA => Malonyl-[acyl-carrier protein]. Malonyl-CoA + Acyl-carrier protein <=> CoA + Malonyl-[acyl-carrier protein] (R01626, EC 2.3.1.39). Catalysed by [acyl-carrier-protein] S-malonyltransferase: MI1_01310.
3) From the substrate of step 1: Acetyl-CoA => Acetyl-[acyl-carrier protein]. Reaction R01624. No gene is listed for this step.
4) Acetyl-[acyl-carrier protein] + Malonyl-[acyl-carrier protein] => Acetoacetyl-[acp]. Reaction R04355 (MI1_01320), as in step 1 of reaction sequence 1.
* Alternative to steps 3-4: Acetyl-CoA + Malonyl-[acyl-carrier protein] => Acetoacetyl-[acp]. Acetyl-CoA + Malonyl-[acyl-carrier protein] <=> Acetoacetyl-[acp] + CoA + CO2 (R10707, EC 2.3.1.180). Catalysed by 3-oxoacyl-[acyl-carrier-protein] synthase III: MI1_01295, MI1_01360.

Further reactions:
* Acyl-[acyl-carrier protein] + Malonyl-[acyl-carrier protein] => 3-Oxoacyl-[acyl-carrier protein]. Acyl-[acyl-carrier protein] + Malonyl-[acyl-carrier protein] <=> 3-Oxoacyl-[acyl-carrier protein] + CO2 + Acyl-carrier protein (R02768, EC 2.3.1.179). Catalysed by 3-oxoacyl-[acyl-carrier-protein] synthase II: MI1_01320.
* 3-Oxoacyl-[acyl-carrier protein] <=> (3R)-3-Hydroxyacyl-[acyl-carrier protein]. (3R)-3-Hydroxyacyl-[acyl-carrier protein] + NADP+ <=> 3-Oxoacyl-[acyl-carrier protein] + NADPH + H+ (R02767, EC 1.1.1.100). Catalysed by 3-oxoacyl-[acyl-carrier protein] reductase: MI1_01315, MI1_04405, MI1_05515.
* (3R)-3-Hydroxyacyl-[acyl-carrier protein] <=> trans-2,3-Dehydroacyl-[acyl-carrier protein]. (3R)-3-Hydroxyacyl-[acyl-carrier protein] <=> trans-2,3-Dehydroacyl-[acyl-carrier protein] + H2O (R10208, EC 4.2.1.59). Catalysed by 3-hydroxyacyl-[acyl-carrier-protein] dehydratase: MI1_01285, MI1_01330.
* trans-2,3-Dehydroacyl-[acyl-carrier protein] <=> Acyl-[acyl-carrier protein]. Acyl-[acyl-carrier protein] + NAD+ <=> trans-2,3-Dehydroacyl-[acyl-carrier protein] + NADH + H+ (R01403, EC 1.3.1.9). Catalysed by enoyl-[acyl-carrier protein] reductase II: MI1_01305.
* Hexadecanoyl-[acp] + Malonyl-[acyl-carrier protein] => 3-Oxostearoyl-[acp]. Hexadecanoyl-[acp] + Malonyl-[acyl-carrier protein] <=> 3-Oxostearoyl-[acp] + Acyl-carrier protein + CO2 (R07762, EC 2.3.1.179). Catalysed by 3-oxoacyl-[acyl-carrier-protein] synthase II: MI1_01320.
* 3-Oxostearoyl-[acp] <=> (3R)-3-Hydroxyoctadecanoyl-[acyl-carrier protein]. 3-Oxostearoyl-[acp] + NADPH + H+ <=> (3R)-3-Hydroxyoctadecanoyl-[acyl-carrier protein] + NADP+ (R07763, EC 1.1.1.100). Catalysed by 3-oxoacyl-[acyl-carrier protein] reductase: MI1_01315, MI1_04405, MI1_05515.
* (3R)-3-Hydroxyoctadecanoyl-[acyl-carrier protein] <=> (2E)-Octadecenoyl-[acp]. (3R)-3-Hydroxyoctadecanoyl-[acyl-carrier protein] <=> (2E)-Octadecenoyl-[acp] + H2O (R07764, EC 2.3.1.-, 4.2.1.-). Catalysed by 3-hydroxyacyl-[acyl-carrier-protein] dehydratase: MI1_01285, MI1_01330.
* (2E)-Octadecenoyl-[acp] <=> Octadecanoyl-[acyl-carrier protein]. (2E)-Octadecenoyl-[acp] + NADH + H+ <=> Octadecanoyl-[acyl-carrier protein] + NAD+ (R07765, EC 1.3.1.9). Catalysed by enoyl-[acyl-carrier protein] reductase II: MI1_01305.

Other genes on the map:
* MI1_01300: acyl carrier protein [K02078]
* MI1_02400: acyl carrier protein [K02078]

This pathway is Fatty acid biosynthesis - Leuconostoc mesenteroides subsp. mesenteroides J18.
KEGG pathway lmm00061
Class: Metabolism > Lipid metabolism

Modules complete in this genome:
* Fatty acid biosynthesis, initiation (M00082)
* Fatty acid biosynthesis, elongation (M00083)
